One subsystem of Lactobacillus reuteri CF48-3A (Tjmoutinho/Lactobacillus), a genome-scale metabolic model of Limosilactobacillus reuteri CF48-3A: 3 reactions and 3 genes.
The model file names no subsystems; reactions are grouped by the subsystem or pathway that their identifiers have in BiGG, VMH, KEGG or MetaCyc, so a group may be only a fragment of its pathway.

- NAD + 4-Hydroxy-5-phenyltetrahydro-1,3-oxazin-2-one <=> NADH + H+ + 5-Phenyl-1,3-oxazinane-2,4-dione in the cytosol. 4-hydroxy-5-phenyltetrahydro-1,3-oxazin-2-one:NAD+ oxidoreductase (EC 1.1.1.1), encoded by 525341_._3_._peg_._1712 or 525341_._3_._peg_._575 or 525341_._3_._peg_._689.
- NADH + H+ + Aldophosphamide <=> NAD + Alcophosphamide in the cytosol. alcophosphamide:NAD+ oxidoreductase (EC 1.1.1.1), encoded by 525341_._3_._peg_._1712 or 525341_._3_._peg_._575 or 525341_._3_._peg_._689.
- NAD + 2-Phenyl-1,3-propanediol monocarbamate <=> NADH + H+ + 3-Carbamoyl-2-phenylpropionaldehyde in the cytosol. 2-phenyl-1,3-propanediol monocarbamate:NAD+ oxidoreductase (EC 1.1.1.1), encoded by 525341_._3_._peg_._1712 or 525341_._3_._peg_._575 or 525341_._3_._peg_._689.

Subsystem: Drug metabolism - cytochrome P450